CMP-N-acetylneuraminate biosynthesis II (bacteria) in an organism or community that the file does not name
Subsystem of SRR22360818_bin.16 (ParkinsonLab/Chicken_microbiome), a genome-scale metabolic model of an organism or community that the file does not name. It holds 4 reactions and 1 gene.

- H2O + Phosphoenolpyruvate + N-Acetyl-D-mannosamine => Phosphate + Neu5Ac in the cytosol. phosphoenolpyruvate:N-acetyl-D-mannosamine C-(1-carboxyvinyl)transferase (phosphate-hydrolysing, 2-carboxy-2-oxoethyl-forming) (EC 2.5.1.56, 4.1.3.19), encoded by k141_52701_2714_1734. KEGG R01804; MetaNetX MNXR95297.
- H2O + H+ + Phosphoenolpyruvate + N-Acetylmannosamine 6-phosphate => Phosphate + N-Acetylneuraminate 9-phosphate in the cytosol. phosphoenolpyruvate:N-acetyl-D-mannosamine-6-phosphate C-(1-carboxyvinyl)transferase (phosphate-hydrolysing, 2-carboxy-2-oxoethyl-forming) (EC 2.5.1.56, 4.1.3.19), encoded by k141_52701_2714_1734. KEGG R04435; MetaNetX MNXR108888.
- H2O + Phosphoenolpyruvate + N-Acetyl-D-mannosamine => Phosphate + 5-acetamido-3,5-dideoxy-D-glycero-alpha-D-galacto-non-2-ulopyranosonate in the cytosol. phosphoenolpyruvate:N-acetyl-D-mannosamine C-(1-carboxyvinyl)transferase (phosphate-hydrolysing, 2-carboxy-2-oxoethyl-forming) (EC 2.5.1.56, 4.1.3.19), encoded by k141_52701_2714_1734.
- H2O + Phosphoenolpyruvate + N-Acetyl-D-mannosamine => Phosphate + 5-acetamido-3,5-dideoxy-D-glycero-beta-D-galacto-non-2-ulopyranosonate in the cytosol. phosphoenolpyruvate:N-acetyl-D-mannosamine C-(1-carboxyvinyl)transferase (phosphate-hydrolysing, 2-carboxy-2-oxoethyl-forming) (EC 2.5.1.56, 4.1.3.19), encoded by k141_52701_2714_1734.